KBase model GCF_000972865.1: Glycolysis / Gluconeogenesis
Organism: Pseudoxanthomonas suwonensis
18 reactions and 23 genes.
The model file names no subsystems; reactions are grouped by the subsystem or pathway that their identifiers have in BiGG, VMH, KEGG or MetaCyc, so a group may be only a fragment of its pathway.

1. D-Glyceraldehyde-3-phosphate:NAD+ oxidoreductase(phosphorylating), EC 1.2.1.12, 1.2.1.59
   NAD + Phosphate + Glyceraldehyde3-phosphate <-> NADH + H+ + 1,3-Bisphospho-D-glycerate  (cytosol)
   Genes: WQ53_RS04050

2. ATP:3-phospho-D-glycerate 1-phosphotransferase, EC 2.7.2.3
   ATP + 3-Phosphoglycerate <-> ADP + 1,3-Bisphospho-D-glycerate  (cytosol)
   Genes: WQ53_RS04035

3. 3-Phospho-D-glyceroyl phosphate phosphohydrolase, EC 3.6.1.7
   H2O + 1,3-Bisphospho-D-glycerate -> Phosphate + H+ + 3-Phosphoglycerate  (cytosol)
   Genes: WQ53_RS03900

4. 2-Phospho-D-glycerate 2,3-phosphomutase, EC 5.4.2.1, 5.4.2.11, 5.4.2.12
   2-Phospho-D-glycerate <-> 3-Phosphoglycerate  (cytosol)
   Genes: WQ53_RS03435 and WQ53_RS01465

5. (S)-Lactate:NAD+ oxidoreductase, EC 1.1.1.27
   NAD + L-Lactate <-> NADH + Pyruvate + H+  (cytosol)
   Genes: WQ53_RS04940

6. ATP:pyruvate 2-O-phosphotransferase, EC 2.7.1.40
   ATP + Pyruvate <-> ADP + Phosphoenolpyruvate + H+  (cytosol)
   Genes: WQ53_RS11855

7. 2-phospho-D-glycerate hydro-lyase (phosphoenolpyruvate-forming), EC 4.2.1.11
   2-Phospho-D-glycerate <-> H2O + Phosphoenolpyruvate  (cytosol)
   Genes: WQ53_RS12640

8. pyruvate:thiamin diphosphate acetaldehydetransferase (decarboxylating), EC 1.2.4.1, 2.2.1.6, 4.1.1.1
   Pyruvate + TPP + H+ -> CO2 + 2-Hydroxyethyl-ThPP  (cytosol)
   Genes: (WQ53_RS05100 and WQ53_RS05105) or WQ53_RS09760

9. 2-(alpha-Hydroxyethyl)thiamine diphosphate:lipoamide, EC 1.2.4.1
   Lipoamide + 2-Hydroxyethyl-ThPP <-> TPP + S-Acetyldihydrolipoamide  (cytosol)
   Genes: WQ53_RS09760

10. acetyl-CoA:enzyme N6-(dihydrolipoyl)lysine S-acetyltransferase, EC 2.3.1.12
   Acetyl-CoA + Dihydrolipoamide <-> CoA + S-Acetyldihydrolipoamide  (cytosol)
   Genes: WQ53_RS06200

11. D-glyceraldehyde-3-phosphate aldose-ketose-isomerase, EC 5.3.1.1
   Glyceraldehyde3-phosphate <-> Glycerone-phosphate  (cytosol)
   Genes: WQ53_RS14025

12. ATP:beta-D-glucose 6-phosphotransferase, EC 2.7.1.1, 2.7.1.2
   ATP + beta-D-Glucose <-> ADP + H+ + beta-D-Glucose 6-phosphate  (cytosol)
   Genes: WQ53_RS00870

13. beta-D-Glucose 6-phosphate ketol-isomerase, EC 5.3.1.9
   beta-D-Glucose 6-phosphate <-> D-fructose-6-phosphate  (cytosol)
   Genes: WQ53_RS13320

14. alpha-D-Glucose 6-phosphate ketol-isomerase, EC 5.1.3.15, 5.3.1.9
   D-glucose-6-phosphate <-> beta-D-Glucose 6-phosphate  (cytosol)
   Genes: WQ53_RS13320

15. Ethanol:NAD+ oxidoreductase, EC 1.1.1.1, 1.1.1.71
   NAD + Ethanol <-> NADH + H+ + Acetaldehyde  (cytosol)
   Genes: WQ53_RS08315 and WQ53_RS09790 and WQ53_RS09785 and WQ53_RS14360

16. Acetaldehyde:NAD+ oxidoreductase, EC 1.2.1.3, 1.2.1.5
   H2O + NAD + Acetaldehyde -> NADH + Acetate + 2 H+  (cytosol)
   Genes: WQ53_RS02580 and WQ53_RS09095

17. Acetate:CoA ligase (AMP-forming), EC 6.2.1.1
   ATP + CoA + Acetate <-> PPi + AMP + Acetyl-CoA + H+  (cytosol)
   Genes: WQ53_RS06625

18. alpha-D-Glucose 1-phosphate 1,6-phosphomutase, EC 5.4.2.2, 5.4.2.5
   Glucose-1-phosphate <-> D-glucose-6-phosphate  (cytosol)
   Genes: WQ53_RS07035